One subsystem of SRR9220803.asm1 (Gibbons-Lab/2021_microbiome_course_data), a genome-scale metabolic model of an organism or community that the file does not name: 12 reactions and 9 genes.
The model file names no subsystems; reactions are grouped by the subsystem or pathway that their identifiers have in BiGG, VMH, KEGG or MetaCyc, so a group may be only a fragment of its pathway.

reaction | equation | compartment | EC | gene rule | PMID
DGTP:pyruvate 2-O-phosphotransferase, cytosol | DGDP + H+ + Phosphoenolpyruvate => DGTP + Pyruvate | cytosol | 2.7.1.40 | k141_15_306 | -
ANTDR | ATP + Reduced FMN => DATP + FMN C17H19N4O9P + H2O | cytosol | - | k141_22_44 | -
AP3S | ADP + ATP + 4 H+ => P1,P3-Bis(5-adenosyl) triphosphate + Diphosphate | cytosol | - | k141_27_217 | -
TPHAP | H2O + P1,P3-Bis(5-adenosyl) triphosphate => ADP + AMP + 5 H+ | cytosol | - | - | -
ATAH_1 | Allantoate + H2O <=> (-)-Ureidoglycolate + Urea | cytosol | - | - | -
Deoxyguanosine kinase | ATP + Deoxyguanosine => ADP + DGMP + H+ | cytosol | 2.7.1.113, 2.7.1.145, 2.7.1.74 | k141_15_463 | -
GDPDPKE | ATP + GTP + 6 H+ => AMP + PppGpp | cytosol | - | k141_14_16 or k141_16_18 | -
GDTPR | H2O + PppGpp => 8 H+ + Phosphate + Guanosine 3',5'-bis(diphosphate) | cytosol | - | k141_14_16 or k141_15_337 | -
PPGPPDPE | H2O + PppGpp => GTP + 7 H+ + Diphosphate | cytosol | - | k141_16_18 | -
Ribosylpyrimidine nucleosidase | Guanosine + H2O => Guanine + D-Ribose | cytosol | 3.2.2.1, 3.2.2.8 | k141_11_1 or k141_15_485 | -
RNTR2_2 | Reduced FMN + GTP => DGTP + FMN C17H19N4O9P + H2O | cytosol | - | k141_22_44 | -
DATP:pyruvate O2-phosphotransferase Purine metabolism EC:2.7.1.40 | DADP + H+ + Phosphoenolpyruvate => DATP + Pyruvate | cytosol | 2.7.1.40 | k141_15_306 | -

Genes: k141_15_306, k141_22_44, k141_27_217, k141_15_463, k141_14_16, k141_16_18, k141_15_337, k141_11_1, k141_15_485

Subsystem: Purine metabolism